Bacteroides sp. 4_3_47FAA (cgj-tang/MAMBO_MCMC_run): Histidine metabolism
Organism: Bacteroides sp.
14 reactions and 14 genes.
The model file names no subsystems; reactions are grouped by the subsystem or pathway that their identifiers have in BiGG, VMH, KEGG or MetaCyc, so a group may be only a fragment of its pathway.

1. histidinol-phosphatase, EC 3.1.3.15
   H2O + L-Histidinol phosphate -> L-Histidinol + phosphate  (cytosol)
   Genes: 457394.3.peg.1882

2. histidinol dehydrogenase, EC 1.1.1.23
   H2O + L-Histidinol + 2 NAD+ -> 3 H+ + L-histidine + 2 NADH  (cytosol)
   Genes: 457394.3.peg.1884

3. histidase, EC 4.3.1.3
   L-histidine -> Ammonium + Urocanate  (cytosol)
   Genes: 0000000.0.peg.191 or 0000000.0.peg.4063

4. Urocanase, EC 2.7.4.14
   H2O + Urocanate -> 4-Imidazolone-5-propanoate  (cytosol)
   Genes: 0000000.0.peg.4069

5. Imidazolonepropionase, EC 3.5.2, 3.5.2.7
   4-Imidazolone-5-propanoate + H2O -> N-Formimidoyl-L-glutamate + H+  (cytosol)
   Genes: 0000000.0.peg.4065

6. L-histidinol:NAD+ oxidoreductase
   L-Histidinol + NAD+ <-> H+ + L-Histidinal + NADH  (cytosol)
   Genes: 0000000.0.peg.1884

7. L-histidinal:NAD+ oxidoreductase
   H2O + L-Histidinal + NAD+ -> 2 H+ + L-histidine + NADH  (cytosol)
   Genes: 0000000.0.peg.1884

8. phosphoribosylpyrophosphate synthetase, EC 2.7.6.1
   ATP + alpha-D-Ribose 5-phosphate <-> AMP + H+ + 5-Phospho-alpha-D-ribose 1-diphosphate  (cytosol)
   Genes: 0000000.0.peg.1072

9. ATP phosphoribosyltransferase, EC 2.4.2.17
   ATP + 5-Phospho-alpha-D-ribose 1-diphosphate -> Diphosphate + 1-(5-Phosphoribosyl)-ATP  (cytosol)
   Genes: 457394.3.peg.1885

10. phosphoribosyl-ATP pyrophosphatase, EC 3.6.1.31
   H2O + 1-(5-Phosphoribosyl)-ATP -> H+ + Diphosphate + 1-(5-Phosphoribosyl)-AMP  (cytosol)
   Genes: 0000000.0.peg.1046

11. phosphoribosyl-AMP cyclohydrolase, EC 3.5.4.19
   H2O + 1-(5-Phosphoribosyl)-AMP -> 1-(5-Phosphoribosyl)-5-[(5-phosphoribosylamino)methylideneamino]imidazole-4-carboxamide  (cytosol)
   Genes: 0000000.0.peg.1046

12. 1-(5-phosphoribosyl)-5-[(5-phosphoribosylamino)methylideneamino)imidazole-4-carboxamide isomerase, EC 5.3.1.16
   1-(5-Phosphoribosyl)-5-[(5-phosphoribosylamino)methylideneamino]imidazole-4-carboxamide <-> 5-[(5-phospho-1-deoxyribulos-1-ylamino)methylideneamino]-1-(5-phosphoribosyl)imidazole-4-carboxamide  (cytosol)
   Genes: 0000000.0.peg.1048

13. Imidazole-glycerol-3-phosphate synthase, EC 2.4.2.-
   L-glutamine + 5-[(5-phospho-1-deoxyribulos-1-ylamino)methylideneamino]-1-(5-phosphoribosyl)imidazole-4-carboxamide -> 5-Amino-1-(5-Phospho-D-ribosyl)imidazole-4-carboxamide + D-erythro-1-(Imidazol-4-yl)glycerol 3-phosphate + L-glutamate(1-) + H+  (cytosol)
   Genes: 457394.3.peg.1049 or 457394.3.peg.2764 or 457394.3.peg.2765

14. imidazoleglycerol-phosphate dehydratase, EC 4.2.1.19
   D-erythro-1-(Imidazol-4-yl)glycerol 3-phosphate -> H2O + 3-(Imidazol-4-yl)-2-oxopropyl phosphate  (cytosol)
   Genes: 457394.3.peg.1882

Genes: 457394.3.peg.1885, 0000000.0.peg.191, 0000000.0.peg.4063, 457394.3.peg.1884, 0000000.0.peg.1884, 457394.3.peg.1882, 457394.3.peg.1049, 457394.3.peg.2764, 457394.3.peg.2765, 0000000.0.peg.4065, 0000000.0.peg.1046, 0000000.0.peg.1048, 0000000.0.peg.1072, 0000000.0.peg.4069